Purine and Pyrimidine Biosynthesis in Lactobacillus jensenii SNUV360
Subsystem of EMBL GEMs Lactobacillus jensenii SNUV360, a genome-scale metabolic model of Lactobacillus jensenii SNUV360. It holds 12 reactions and 9 genes.
The model file names no subsystems; reactions are grouped by the subsystem or pathway that their identifiers have in BiGG, VMH, KEGG or MetaCyc, so a group may be only a fragment of its pathway.

1. Aminoimidazole riboside kinase (AIRSK)
   ATP + Aminoimidazole-riboside => ADP + 5-amino-1-(5-phospho-D-ribosyl)imidazole + H+  (cytosol)

2. CTP synthase (glutamine) (CTPS2), EC 6.3.4.2
   ATP + L-Glutamine + H2O + UTP => ADP + CTP + L-Glutamate + 2 H+ + Phosphate  (cytosol)
   Genes: BUE77_RS01540

3. Phosphoribosylaminoimidazolesuccinocarboxamide synthase (PRASCSi), EC 6.3.2.6
   5-amino-1-(5-phospho-D-ribosyl)imidazole-4-carboxylate + L-Aspartate + ATP => (S)-2-[5-Amino-1-(5-phospho-D-ribosyl)imidazole-4-carboxamido]succinate + ADP + H+ + Phosphate  (cytosol)

4. Adenylosuccinate lyase (ADSL2r), EC 4.3.2.2
   (S)-2-[5-Amino-1-(5-phospho-D-ribosyl)imidazole-4-carboxamido]succinate <=> 5-Amino-1-(5-Phospho-D-ribosyl)imidazole-4-carboxamide + Fumarate  (cytosol)
   Genes: purB

5. Adenylsuccinate lyase (ADSL1r), EC 4.3.2.2
   N6-(1,2-Dicarboxyethyl)-AMP <=> AMP + Fumarate  (cytosol)
   Genes: purB

6. Adenylosuccinate synthase (ADSS), EC 6.3.4.4
   L-Aspartate + GTP + IMP => N6-(1,2-Dicarboxyethyl)-AMP + GDP + 2 H+ + Phosphate  (cytosol)
   Genes: BUE77_RS01090

7. Guanylate kinase  GMPdATP (GK2), EC 2.7.4.8
   DATP + GMP <=> DADP + GDP  (cytosol)
   Genes: gmk

8. GMP reductase (GMPR), EC 1.7.1.7
   GMP + 2 H+ + Nicotinamide adenine dinucleotide phosphate - reduced => IMP + Nicotinamide adenine dinucleotide phosphate + Ammonium  (cytosol)
   Genes: BUE77_RS01085

9. IMP cyclohydrolase (IMPC), EC 3.5.4.10
   H2O + IMP <=> 5-Formamido-1-(5-phospho-D-ribosyl)imidazole-4-carboxamide  (cytosol)

10. IMP dehydrogenase (IMPD), EC 1.1.1.205
   H2O + IMP + Nicotinamide adenine dinucleotide => H+ + Nicotinamide adenine dinucleotide - reduced + Xanthosine 5'-phosphate  (cytosol)
   Genes: guaB

11. GMP synthase (GMPS), EC 6.3.5.2
   ATP + Ammonium + Xanthosine 5'-phosphate => AMP + GMP + 2 H+ + Diphosphate  (cytosol)
   Genes: BUE77_RS06830

12. GMP synthase (GMPS2), EC 6.3.5.2
   ATP + L-Glutamine + H2O + Xanthosine 5'-phosphate => AMP + L-Glutamate + GMP + 2 H+ + Diphosphate  (cytosol)
   Genes: mnmA or guaA or BUE77_RS06830